Pathway: Microbial metabolism in diverse environments - Clostridium gasigenes
KEGG pathway cgas01120
Organism: Clostridium gasigenes (Prokaryotes > Bacteria > Clostridia > Clostridium)
The steps and any description are KEGG's general ones. This genome's genes are matched to them by orthology.
Class: Pathway map

[Pentose phosphate pathway, non-oxidative phase, fructose-6P => ribose-5P (module M00007, complete in this genome)]
1) D-Fructose 6-phosphate + D-Glyceraldehyde 3-phosphate <=> D-Erythrose 4-phosphate + D-Xylulose 5-phosphate (R01067, EC 2.2.1.1). Catalysed by transketolase: J1C67_07290, J1C67_07295, J1C67_07810, J1C67_07815, J1C67_07890, J1C67_07895, J1C67_10780, J1C67_10785.
2) D-Erythrose 4-phosphate + D-Fructose 6-phosphate <=> Sedoheptulose 7-phosphate + D-Glyceraldehyde 3-phosphate. Sedoheptulose 7-phosphate + D-Glyceraldehyde 3-phosphate <=> D-Erythrose 4-phosphate + D-Fructose 6-phosphate (R08575, EC 2.2.1.2). Catalysed by transaldolase: fsa (J1C67_07820), fsa (J1C67_10790).
3) Sedoheptulose 7-phosphate + D-Glyceraldehyde 3-phosphate <=> D-Ribose 5-phosphate + D-Xylulose 5-phosphate (R01641, EC 2.2.1.1). Catalysed by transketolase: J1C67_07290, J1C67_07295, J1C67_07810, J1C67_07815, J1C67_07890, J1C67_07895, J1C67_10780, J1C67_10785.
4) D-Xylulose 5-phosphate <=> D-Ribulose 5-phosphate. D-Ribulose 5-phosphate <=> D-Xylulose 5-phosphate (R01529, EC 5.1.3.1). Catalysed by ribulose-phosphate 3-epimerase: J1C67_17350.
5) D-Ribulose 5-phosphate <=> D-Ribose 5-phosphate. D-Ribose 5-phosphate <=> D-Ribulose 5-phosphate (R01056, EC 5.3.1.6). Catalysed by ribose 5-phosphate isomerase B: rpiB (J1C67_03550).

[Phosphate acetyltransferase-acetate kinase pathway, acetyl-CoA => acetate (module M00579, complete in this genome)]
1) Acetyl-CoA <=> Acetyl phosphate. Acetyl-CoA + Orthophosphate <=> CoA + Acetyl phosphate (R00230, EC 2.3.1.8). Catalysed by phosphate acetyltransferase: pta (J1C67_17295); putative phosphotransacetylase: J1C67_01525.
2) Acetyl phosphate <=> Acetate. ATP + Acetate <=> ADP + Acetyl phosphate (R00315, EC 2.7.2.1). Catalysed by acetate kinase: J1C67_11670, J1C67_17290.

[Reductive pentose phosphate cycle (Calvin cycle) (module M00165, partly present)]
1) CO2 + D-Ribulose 1,5-bisphosphate <=> 3-Phospho-D-glycerate. Reaction R00024. No gene is listed for this step.
2) 3-Phospho-D-glycerate <=> 3-Phospho-D-glyceroyl phosphate. ATP + 3-Phospho-D-glycerate <=> ADP + 3-Phospho-D-glyceroyl phosphate (R01512, EC 2.7.2.3). Catalysed by phosphoglycerate kinase: J1C67_10530.
3) 3-Phospho-D-glyceroyl phosphate <=> D-Glyceraldehyde 3-phosphate. D-Glyceraldehyde 3-phosphate + Orthophosphate + NAD+ <=> 3-Phospho-D-glyceroyl phosphate + NADH + H+ (R01061, EC 1.2.1.12). Catalysed by glyceraldehyde 3-phosphate dehydrogenase (phosphorylating): gap (J1C67_10525).
4) D-Glyceraldehyde 3-phosphate <=> Glycerone phosphate (R01015, EC 5.3.1.1). Catalysed by triosephosphate isomerase (TIM): J1C67_10535.
5) D-Glyceraldehyde 3-phosphate + Glycerone phosphate <=> D-Fructose 1,6-bisphosphate. D-Fructose 1,6-bisphosphate <=> Glycerone phosphate + D-Glyceraldehyde 3-phosphate (R01068, EC 4.1.2.13). Catalysed by fructose-bisphosphate aldolase, class II: fba (J1C67_10380).
6) D-Fructose 1,6-bisphosphate <=> D-Fructose 6-phosphate. D-Fructose 1,6-bisphosphate + H2O <=> D-Fructose 6-phosphate + Orthophosphate (R00762, EC 3.1.3.11). Catalysed by fructose-1,6-bisphosphatase III: J1C67_07715.
7) D-Fructose 6-phosphate + D-Glyceraldehyde 3-phosphate <=> D-Erythrose 4-phosphate + D-Xylulose 5-phosphate. Reaction R01067 (J1C67_07290, J1C67_07295, J1C67_07810, J1C67_07815, J1C67_07890, J1C67_07895, J1C67_10780, J1C67_10785), as in step 1 of module M00007.
8) D-Erythrose 4-phosphate + Glycerone phosphate <=> Sedoheptulose 1,7-bisphosphate. Sedoheptulose 1,7-bisphosphate <=> Glycerone phosphate + D-Erythrose 4-phosphate (R01829, EC 4.1.2.13). Catalysed by fructose-bisphosphate aldolase, class II: fba.
9) From the product of step 7: D-Erythrose 4-phosphate + D-Fructose 6-phosphate <=> Sedoheptulose 7-phosphate + D-Glyceraldehyde 3-phosphate. Reaction R08575 (fsa), as in step 2 of module M00007.
10) From the product of step 8: Sedoheptulose 1,7-bisphosphate <=> Sedoheptulose 7-phosphate. Reaction R01845. No gene is listed for this step.
11) Sedoheptulose 7-phosphate + D-Glyceraldehyde 3-phosphate <=> D-Ribose 5-phosphate + D-Xylulose 5-phosphate. Reaction R01641 (J1C67_07290, J1C67_07295, J1C67_07810, J1C67_07815, J1C67_07890, J1C67_07895, J1C67_10780, J1C67_10785), as in step 3 of module M00007.
12) D-Ribose 5-phosphate <=> D-Ribulose 5-phosphate. Reaction R01056 (rpiB), as in step 5 of module M00007.
13) From the product of step 11: D-Xylulose 5-phosphate <=> D-Ribulose 5-phosphate. Reaction R01529 (J1C67_17350), as in step 4 of module M00007.
14) D-Ribulose 5-phosphate <=> D-Ribulose 1,5-bisphosphate. Reaction R01523. No gene is listed for this step.

[Pentose phosphate pathway (Pentose phosphate cycle) (module M00004, partly present)]
1) beta-D-Glucose 6-phosphate <=> D-Glucono-1,5-lactone 6-phosphate. Reaction R02736 or R10907. No gene is listed for this step.
2) D-Glucono-1,5-lactone 6-phosphate <=> 6-Phospho-D-gluconate. D-Glucono-1,5-lactone 6-phosphate + H2O <=> 6-Phospho-D-gluconate (R02035, EC 3.1.1.31). Catalysed by 6-phosphogluconolactonase: J1C67_02000.
3) 6-Phospho-D-gluconate <=> D-Ribulose 5-phosphate. Reaction R01528 or R10221. No gene is listed for this step.
4) D-Ribulose 5-phosphate <=> D-Xylulose 5-phosphate. Reaction R01529 (J1C67_17350), as in step 4 of module M00007.
5) From the product of step 3: D-Ribulose 5-phosphate <=> D-Ribose 5-phosphate. Reaction R01056 (rpiB), as in step 5 of module M00007.
6) D-Ribose 5-phosphate + D-Xylulose 5-phosphate <=> Sedoheptulose 7-phosphate + D-Glyceraldehyde 3-phosphate. Reaction R01641 (J1C67_07290, J1C67_07295, J1C67_07810, J1C67_07815, J1C67_07890, J1C67_07895, J1C67_10780, J1C67_10785), as in step 3 of module M00007.
7) Sedoheptulose 7-phosphate + D-Glyceraldehyde 3-phosphate <=> D-Erythrose 4-phosphate + D-Fructose 6-phosphate. Reaction R08575 (fsa), as in step 2 of module M00007.
8) D-Erythrose 4-phosphate + D-Xylulose 5-phosphate <=> D-Fructose 6-phosphate + D-Glyceraldehyde 3-phosphate. Reaction R01067 (J1C67_07290, J1C67_07295, J1C67_07810, J1C67_07815, J1C67_07890, J1C67_07895, J1C67_10780, J1C67_10785), as in step 1 of module M00007.
9) D-Fructose 6-phosphate <=> alpha-D-Glucose 6-phosphate. alpha-D-Glucose 6-phosphate <=> D-Fructose 6-phosphate (R13199, EC 5.3.1.9). Catalysed by glucose-6-phosphate isomerase: J1C67_04000.
10) alpha-D-Glucose 6-phosphate <=> beta-D-Glucose 6-phosphate (R02739, EC 5.3.1.9). Catalysed by glucose-6-phosphate isomerase: J1C67_04000.

[Ascorbate degradation, ascorbate => D-xylulose-5P (module M00550, partly present)]
1) Ascorbate <=> L-Ascorbate 6-phosphate. Protein N(pi)-phospho-L-histidine + Ascorbate <=> Protein histidine + L-Ascorbate 6-phosphate (R07671, EC 2.7.1.194). Catalysed by ascorbate PTS system EIIA or EIIAB component: J1C67_07900, J1C67_10750; ascorbate PTS system EIIB component: J1C67_07905, J1C67_10760; ascorbate PTS system EIIC component: J1C67_07910, J1C67_10755.
2) L-Ascorbate 6-phosphate <=> 3-Dehydro-L-gulonate 6-phosphate. L-Ascorbate 6-phosphate + H2O <=> 3-Dehydro-L-gulonate 6-phosphate (R07677, EC 3.1.1.-). Catalysed by L-ascorbate 6-phosphate lactonase: ulaG (J1C67_10745).
3) 3-Dehydro-L-gulonate 6-phosphate <=> L-Xylulose 5-phosphate. Reaction R07125. No gene is listed for this step.
4) L-Xylulose 5-phosphate <=> L-Ribulose 5-phosphate. L-Ribulose 5-phosphate <=> L-Xylulose 5-phosphate (R03244, EC 5.1.3.22). Catalysed by L-ribulose-5-phosphate 3-epimerase: J1C67_10775.
5) L-Ribulose 5-phosphate <=> D-Xylulose 5-phosphate (R05850, EC 5.1.3.4). Catalysed by L-ribulose-5-phosphate 4-epimerase: J1C67_10770.

[Semi-phosphorylative Entner-Doudoroff pathway, gluconate => glycerate-3P (module M00308, partly present)]
1) D-Gluconic acid <=> 2-Dehydro-3-deoxy-D-gluconate. Reaction R01538. No gene is listed for this step.
2) 2-Dehydro-3-deoxy-D-gluconate <=> 2-Dehydro-3-deoxy-6-phospho-D-gluconate. ATP + 2-Dehydro-3-deoxy-D-gluconate <=> ADP + 2-Dehydro-3-deoxy-6-phospho-D-gluconate (R01541, EC 2.7.1.45). Catalysed by 2-dehydro-3-deoxygluconokinase: J1C67_17875.
3) 2-Dehydro-3-deoxy-6-phospho-D-gluconate <=> D-Glyceraldehyde 3-phosphate + Pyruvate (R05605, EC 4.1.2.14). Catalysed by 2-dehydro-3-deoxyphosphogluconate aldolase / (4S)-4-hydroxy-2-oxoglutarate aldolase: J1C67_17880.
4) D-Glyceraldehyde 3-phosphate <=> 3-Phospho-D-glyceroyl phosphate. Reaction R01061 (gap), as in step 3 of module M00165.
5) 3-Phospho-D-glyceroyl phosphate <=> 3-Phospho-D-glycerate. Reaction R01512 (J1C67_10530), as in step 2 of module M00165.

[Further reactions]
  Acetyl-CoA <=> Malonyl-CoA. ATP + Acetyl-CoA + HCO3- <=> ADP + Orthophosphate + Malonyl-CoA (R00742, EC 6.4.1.2). Catalysed by acetyl-CoA carboxylase, biotin carboxylase subunit: J1C67_17665; acetyl-CoA carboxylase carboxyl transferase subunit alpha: J1C67_17655; acetyl-CoA carboxylase carboxyl transferase subunit beta: J1C67_17660; acetyl-CoA carboxylase biotin carboxyl carrier protein: accB (J1C67_17675).
  Fumarate <=> (S)-Malate. (S)-Malate <=> Fumarate + H2O (R01082, EC 4.2.1.2). Catalysed by fumarate hydratase subunit alpha: J1C67_04625; fumarate hydratase subunit beta: J1C67_04620.
  Acetoacetyl-CoA <=> Acetyl-CoA. 2 Acetyl-CoA <=> CoA + Acetoacetyl-CoA (R00238, EC 2.3.1.9). Catalysed by acetyl-CoA C-acetyltransferase: J1C67_03535.
  Acetaldehyde <=> Acetyl-CoA. Acetaldehyde + CoA + NAD+ <=> Acetyl-CoA + NADH + H+ (R00228, EC 1.2.1.10). Catalysed by acetaldehyde dehydrogenase (acetylating): J1C67_01540; acetaldehyde dehydrogenase / alcohol dehydrogenase: adhE (J1C67_17650).
  Acetyl-CoA <=> Pyruvate. 2 Reduced ferredoxin + Acetyl-CoA + CO2 + 2 H+ <=> 2 Oxidized ferredoxin + Pyruvate + CoA (R01196, EC 1.2.7.1). Catalysed by pyruvate-ferredoxin/flavodoxin oxidoreductase: nifJ (J1C67_01100).
  Acetyl-CoA <=> Pyruvate. Pyruvate + CoA + Oxidized flavodoxin <=> Acetyl-CoA + CO2 + Reduced flavodoxin (R10866, EC 1.2.8.1). Catalysed by pyruvate-ferredoxin/flavodoxin oxidoreductase: nifJ.
  Pyruvate <=> Phosphoenolpyruvate. ATP + Pyruvate + Orthophosphate <=> AMP + Phosphoenolpyruvate + Diphosphate (R00206, EC 2.7.9.1). Catalysed by pyruvate, orthophosphate dikinase: J1C67_00500.
  2-Oxoglutarate <=> Isocitrate. Isocitrate + NADP+ <=> 2-Oxoglutarate + CO2 + NADPH + H+ (R00267, EC 1.1.1.42). Catalysed by isocitrate dehydrogenase: J1C67_12995.
  Isocitrate <=> Oxalosuccinate. Isocitrate + NADP+ <=> Oxalosuccinate + NADPH + H+ (R01899, EC 1.1.1.42). Catalysed by isocitrate dehydrogenase: J1C67_12995.
  Oxalosuccinate <=> 2-Oxoglutarate. Oxalosuccinate <=> 2-Oxoglutarate + CO2 (R00268, EC 1.1.1.42). Catalysed by isocitrate dehydrogenase: J1C67_12995.
  2-Oxoglutarate <=> L-Glutamate. L-Glutamate + NADP+ + H2O <=> 2-Oxoglutarate + Ammonia + NADPH + H+ (R00248, EC 1.4.1.13, 1.4.1.4). Catalysed by glutamate dehydrogenase (NADP+): gdhA (J1C67_01145); glutamate synthase (NADPH) large chain: gltB (J1C67_12960); glutamate synthase (NADPH) small chain: gltA (J1C67_10720), J1C67_12570, J1C67_12965.
  Glycine <=> L-Serine. 5,10-Methylenetetrahydrofolate + Glycine + H2O <=> Tetrahydrofolate + L-Serine (R00945, EC 2.1.2.1). Catalysed by glycine hydroxymethyltransferase: J1C67_13925.
  D-Glycerate <=> 2-Phospho-D-glycerate. D-Glycerate + ATP <=> 2-Phospho-D-glycerate + ADP (R08572, EC 2.7.1.165). Catalysed by glycerate 2-kinase: J1C67_18270.
  2-Phospho-D-glycerate <=> Phosphoenolpyruvate. 2-Phospho-D-glycerate <=> Phosphoenolpyruvate + H2O (R00658, EC 4.2.1.11). Catalysed by enolase 1/2/3: eno (J1C67_10670).
  (3S)-3-Hydroxyadipyl-CoA <=> 3-Oxoadipyl-CoA. (3S)-3-Hydroxyadipyl-CoA + NAD+ <=> 3-Oxoadipyl-CoA + NADH + H+ (R06941, EC 1.1.1.157). Catalysed by 3-hydroxybutyryl-CoA dehydrogenase: J1C67_04145.
  Formate + Tetrahydrofolate <=> 10-Formyltetrahydrofolate. Tetrahydrofolate + Formate + ATP <=> ADP + Orthophosphate + 10-Formyltetrahydrofolate (R00943, EC 6.3.4.3). Catalysed by formate--tetrahydrofolate ligase: J1C67_05165.
  10-Formyltetrahydrofolate <=> 5,10-Methenyltetrahydrofolate. 5,10-Methenyltetrahydrofolate + H2O <=> 10-Formyltetrahydrofolate + H+ (R01655, EC 3.5.4.9). Catalysed by methylenetetrahydrofolate dehydrogenase (NADP+) / methenyltetrahydrofolate cyclohydrolase: J1C67_14730.
  5,10-Methenyltetrahydrofolate <=> 5,10-Methylenetetrahydrofolate. 5,10-Methylenetetrahydrofolate + NADP+ <=> 5,10-Methenyltetrahydrofolate + NADPH (R01220, EC 1.5.1.5). Catalysed by methylenetetrahydrofolate dehydrogenase (NADP+) / methenyltetrahydrofolate cyclohydrolase: J1C67_14730.
  5,10-Methylenetetrahydrofolate <=> 5-Methyltetrahydrofolate. 5-Methyltetrahydrofolate + NAD+ <=> 5,10-Methylenetetrahydrofolate + NADH + H+ (R07168, EC 1.5.1.54). Catalysed by methylenetetrahydrofolate reductase (NADH): metF (J1C67_02405).
  L-Aspartate <=> 4-Phospho-L-aspartate. ATP + L-Aspartate <=> ADP + 4-Phospho-L-aspartate (R00480, EC 2.7.2.4). Catalysed by aspartate kinase: dapG (J1C67_17055).
  4-Phospho-L-aspartate <=> L-Aspartate 4-semialdehyde. L-Aspartate 4-semialdehyde + Orthophosphate + NADP+ <=> 4-Phospho-L-aspartate + NADPH + H+ (R02291, EC 1.2.1.11). Catalysed by aspartate-semialdehyde dehydrogenase: J1C67_14180.
  D-Fructose 6-phosphate <=> D-Fructose 1,6-bisphosphate. ATP + D-Fructose 6-phosphate <=> ADP + D-Fructose 1,6-bisphosphate (R00756, EC 2.7.1.11). Catalysed by 6-phosphofructokinase 1: pfkA (J1C67_07610); ATP-dependent phosphofructokinase / diphosphate-dependent phosphofructokinase: J1C67_01195, J1C67_13320.
  Sulfite <=> Hydrogen sulfide. Hydrogen sulfide + 3 NADP+ + 3 H2O <=> Sulfite + 3 NADPH + 3 H+ (R00858, EC 1.8.1.2). Catalysed by anaerobic sulfite reductase subunit C: asrC (J1C67_18245); anaerobic sulfite reductase subunit A: asrA (J1C67_18255); anaerobic sulfite reductase subunit B: asrB (J1C67_18250).
  Nitrite <=> Ammonia. Ammonia + 2 H2O + 6 Oxidized ferredoxin <=> Nitrite + 6 Reduced ferredoxin + 6 H+ (R00790, EC 1.7.7.1). Catalysed by ferredoxin-nitrite reductase: J1C67_00590.
  Acetaldehyde <=> Acetate. Acetaldehyde + NAD+ + H2O <=> Acetate + NADH + H+ (R00710, EC 1.2.1.3). Catalysed by aldehyde dehydrogenase (NAD+): J1C67_04200, J1C67_16445.
  Pyruvate <=> Phosphoenolpyruvate. ATP + Pyruvate <=> ADP + Phosphoenolpyruvate (R00200, EC 2.7.1.40). Catalysed by pyruvate kinase: pyk (J1C67_03190), pyk (J1C67_07615), J1C67_12715.
  Phosphonoacetaldehyde <=> Acetaldehyde. Phosphonoacetaldehyde + H2O <=> Acetaldehyde + Orthophosphate (R00747, EC 3.11.1.1). Catalysed by phosphonoacetaldehyde hydrolase: J1C67_18930.
  Pyruvate <=> Acetyl-CoA. Acetyl-CoA + Formate <=> CoA + Pyruvate (R00212, EC 2.3.1.54). Catalysed by formate C-acetyltransferase: pflB (J1C67_00370), pflB (J1C67_17860).
  (S)-3-Hydroxybutanoyl-CoA <=> Acetoacetyl-CoA. (S)-3-Hydroxybutanoyl-CoA + NADP+ <=> Acetoacetyl-CoA + NADPH + H+ (R01976, EC 1.1.1.157). Catalysed by 3-hydroxybutyryl-CoA dehydrogenase: J1C67_04145.
  L-Glutamate <=> L-Glutamine. 2 L-Glutamate + NADP+ <=> L-Glutamine + 2-Oxoglutarate + NADPH + H+ (R00114, EC 1.4.1.13). Catalysed by glutamate synthase (NADPH) large chain: gltB; glutamate synthase (NADPH) small chain: gltA, J1C67_12570, J1C67_12965.
  L-Glutamate <=> L-Glutamyl-tRNA(Glu). tRNA(Glu) + L-Glutamate + ATP <=> L-Glutamyl-tRNA(Glu) + Diphosphate + AMP (R05578, EC 6.1.1.17). Catalysed by glutamyl-tRNA synthetase: gltX (J1C67_15485).
  L-Glutamyl-tRNA(Glu) <=> (S)-4-Amino-5-oxopentanoate. L-Glutamyl-tRNA(Glu) + NADPH + H+ <=> (S)-4-Amino-5-oxopentanoate + tRNA(Glu) + NADP+ (R04109, EC 1.2.1.70). Catalysed by glutamyl-tRNA reductase: J1C67_01970.
  (S)-4-Amino-5-oxopentanoate <=> 5-Aminolevulinate. 5-Aminolevulinate <=> (S)-4-Amino-5-oxopentanoate (R02272, EC 5.4.3.8). Catalysed by glutamate-1-semialdehyde 2,1-aminomutase: hemL (J1C67_01945).
  5-Aminolevulinate <=> Porphobilinogen. 2 5-Aminolevulinate <=> Porphobilinogen + 2 H2O (R00036, EC 4.2.1.24). Catalysed by porphobilinogen synthase: hemB (J1C67_01950).
  Porphobilinogen <=> Hydroxymethylbilane. 4 Porphobilinogen + H2O <=> Hydroxymethylbilane + 4 Ammonia (R00084, EC 2.5.1.61). Catalysed by hydroxymethylbilane synthase: hemC (J1C67_01960).
  Hydroxymethylbilane <=> Uroporphyrinogen III. Hydroxymethylbilane <=> Uroporphyrinogen III + H2O (R03165, EC 4.2.1.75). Catalysed by uroporphyrinogen III methyltransferase / synthase: cobA (J1C67_01955).
  Uroporphyrinogen III <=> Precorrin 2. 2 S-Adenosyl-L-methionine + Uroporphyrinogen III <=> 2 S-Adenosyl-L-homocysteine + Precorrin 2 (R03194, EC 2.1.1.107). Catalysed by uroporphyrinogen III methyltransferase / synthase: cobA.
  3-Phospho-D-glycerate <=> 3-Phosphonooxypyruvate. 3-Phospho-D-glycerate + NAD+ <=> 3-Phosphonooxypyruvate + NADH + H+ (R01513, EC 1.1.1.95). Catalysed by D-3-phosphoglycerate dehydrogenase / 2-oxoglutarate reductase: J1C67_06645.
  D-Glyceraldehyde 3-phosphate <=> 3-Phospho-D-glycerate. D-Glyceraldehyde 3-phosphate + NADP+ + H2O <=> 3-Phospho-D-glycerate + NADPH + H+ (R01058, EC 1.2.1.9). Catalysed by glyceraldehyde-3-phosphate dehydrogenase (NADP+): J1C67_12870.
  Glycerone phosphate <=> Methylglyoxal. Glycerone phosphate <=> Methylglyoxal + Orthophosphate (R01016, EC 4.2.3.3). Catalysed by methylglyoxal synthase: J1C67_12910, J1C67_15680.
  D-Fructose 6-phosphate <=> D-Fructose 1,6-bisphosphate. Diphosphate + D-Fructose 6-phosphate <=> Orthophosphate + D-Fructose 1,6-bisphosphate (R00764, EC 2.7.1.90). Catalysed by ATP-dependent phosphofructokinase / diphosphate-dependent phosphofructokinase: J1C67_01195, J1C67_13320.
  D-Ribose 5-phosphate <=> 5-Phospho-alpha-D-ribose 1-diphosphate. ATP + D-Ribose 5-phosphate <=> AMP + 5-Phospho-alpha-D-ribose 1-diphosphate (R01049, EC 2.7.6.1). Catalysed by ribose-phosphate pyrophosphokinase: J1C67_05290, J1C67_18135.
  L-Serine <=> O-Acetyl-L-serine. L-Serine + Acetyl-CoA <=> O-Acetyl-L-serine + CoA (R00586, EC 2.3.1.30). Catalysed by serine O-acetyltransferase: cysE (J1C67_10450).
  Hydrogen sulfide + O-Acetyl-L-serine <=> Acetate + L-Cysteine. O-Acetyl-L-serine + Hydrogen sulfide <=> L-Cysteine + Acetate (R00897, EC 2.5.1.47). Catalysed by cysteine synthase: cysK (J1C67_10445), cysK (J1C67_11665), J1C67_18515.
  L-Serine <=> 5,10-Methylenetetrahydromethanopterin. L-Serine + 5,6,7,8-Tetrahydromethanopterin <=> 5,10-Methylenetetrahydromethanopterin + Glycine + H2O (R09099, EC 2.1.2.1). Catalysed by glycine hydroxymethyltransferase: J1C67_13925.
  2-Phospho-D-glycerate <=> 3-Phospho-D-glycerate (R01518, EC 5.4.2.12). Catalysed by 2,3-bisphosphoglycerate-independent phosphoglycerate mutase: J1C67_10590.
  alpha-D-Glucose 6-phosphate <=> beta-D-Fructose 6-phosphate (R02740, EC 5.3.1.9). Catalysed by glucose-6-phosphate isomerase: J1C67_04000.
  4-Hydroxybenzoate <=> Phenol. 4-Hydroxybenzoate <=> Phenol + CO2 (R01238, EC 4.1.1.61). Catalysed by flavin prenyltransferase: J1C67_11325.
  2-Dehydro-3-deoxy-D-gluconate <=> (4S)-4,6-Dihydroxy-2,5-dioxohexanoate. 2-Dehydro-3-deoxy-D-gluconate + NAD+ <=> (4S)-4,6-Dihydroxy-2,5-dioxohexanoate + NADH + H+ (R01542, EC 1.1.1.127). Catalysed by 2-dehydro-3-deoxy-D-gluconate 5-dehydrogenase: kduD (J1C67_17885).
  L-Aspartate 4-semialdehyde <=> (2S,4S)-4-Hydroxy-2,3,4,5-tetrahydrodipicolinate. L-Aspartate 4-semialdehyde + Pyruvate <=> (2S,4S)-4-Hydroxy-2,3,4,5-tetrahydrodipicolinate + H2O (R10147, EC 4.3.3.7). Catalysed by 4-hydroxy-tetrahydrodipicolinate synthase: J1C67_14175.
  Xanthine <=> Urate. Xanthine + NAD+ + H2O <=> Urate + NADH + H+ (R02103, EC 1.17.1.4). Catalysed by xanthine dehydrogenase molybdenum-binding subunit: xdhA (J1C67_15885); xanthine dehydrogenase FAD-binding subunit: xdhB (J1C67_15880); xanthine dehydrogenase iron-sulfur-binding subunit: J1C67_15875.
  Ammonia <=> L-Glutamine. ATP + L-Glutamate + Ammonia <=> ADP + Orthophosphate + L-Glutamine (R00253, EC 6.3.1.2). Catalysed by glutamine synthetase: J1C67_05715, glnA (J1C67_12950).
  3'-Phosphoadenylyl sulfate <=> Adenylyl sulfate. 3'-Phosphoadenylyl sulfate + H2O <=> Adenylyl sulfate + Orthophosphate (R00508, EC 3.1.3.7). Catalysed by bifunctional oligoribonuclease and PAP phosphatase NrnA: J1C67_17090.
  O-Succinyl-L-homoserine + Hydrogen sulfide <=> L-Homocysteine + Succinate (R01288, EC 2.5.1.48). Catalysed by cystathionine gamma-synthase: J1C67_04440.
  Hydrogen sulfide <=> Sulfite. Sulfite + 3 NADH + 3 H+ <=> Hydrogen sulfide + 3 NAD+ + 3 H2O (R10146). Catalysed by anaerobic sulfite reductase subunit C: asrC; anaerobic sulfite reductase subunit A: asrA; anaerobic sulfite reductase subunit B: asrB.
  Carbamoyl phosphate <=> Ammonia + CO2. ATP + Ammonia + HCO3- <=> ADP + Carbamoyl phosphate + H2O (R00150, EC 2.7.2.2). Catalysed by carbamate kinase: arcC (J1C67_15805).
  D-Glucose 1-phosphate <=> UDP-glucose. UTP + D-Glucose 1-phosphate <=> Diphosphate + UDP-glucose (R00289, EC 2.7.7.9). Catalysed by UTP--glucose-1-phosphate uridylyltransferase: galU (J1C67_09695), galU (J1C67_09910).
  Ethanol <=> Acetaldehyde. Ethanol + NAD+ <=> Acetaldehyde + NADH + H+ (R00754, EC 1.1.1.1). Catalysed by alcohol dehydrogenase: J1C67_13560; acetaldehyde dehydrogenase / alcohol dehydrogenase: adhE.
  D-Fructose 1-phosphate <=> Glycerone phosphate. D-Fructose 1-phosphate <=> Glycerone phosphate + D-Glyceraldehyde (R02568, EC 4.1.2.13). Catalysed by fructose-bisphosphate aldolase, class II: fba.
  alpha-D-Glucose <=> beta-D-Glucose (R01602, EC 5.1.3.3). Catalysed by aldose 1-epimerase: J1C67_08930.
  beta-D-Glucose <=> beta-D-Glucose 6-phosphate. ATP + beta-D-Glucose <=> ADP + beta-D-Glucose 6-phosphate (R01600, EC 2.7.1.2). Catalysed by glucokinase: J1C67_05980, J1C67_08810.
  alpha-D-Glucose <=> alpha-D-Glucose 6-phosphate. ATP + alpha-D-Glucose <=> ADP + alpha-D-Glucose 6-phosphate (R01786, EC 2.7.1.2). Catalysed by glucokinase: J1C67_05980, J1C67_08810.
  D-Glucose 1-phosphate <=> alpha-D-Glucose 6-phosphate (R00959, EC 5.4.2.2). Catalysed by phosphoglucomutase: J1C67_14290.
  Butanal <=> Butanoyl-CoA. Butanal + CoA + NAD+ <=> Butanoyl-CoA + NADH + H+ (R01172, EC 1.2.1.10). Catalysed by acetaldehyde dehydrogenase (acetylating): J1C67_01540; acetaldehyde dehydrogenase / alcohol dehydrogenase: adhE.
  Butanoyl-CoA <=> Crotonoyl-CoA. Butanoyl-CoA + FAD <=> FADH2 + Crotonoyl-CoA (R01175, EC 1.3.8.1). Catalysed by butyryl-CoA dehydrogenase: J1C67_04160.
  L-Homoserine <=> O-Phospho-L-homoserine. ATP + L-Homoserine <=> ADP + O-Phospho-L-homoserine (R01771, EC 2.7.1.39). Catalysed by homoserine kinase: J1C67_00765.
  O-Phospho-L-homoserine <=> L-Threonine. O-Phospho-L-homoserine + H2O <=> L-Threonine + Orthophosphate (R01466, EC 4.2.3.1). Catalysed by threonine synthase: J1C67_00770.
  L-Homoserine <=> L-Aspartate 4-semialdehyde. L-Homoserine + NAD+ <=> L-Aspartate 4-semialdehyde + NADH + H+ (R01773, EC 1.1.1.3). Catalysed by homoserine dehydrogenase: J1C67_00780, J1C67_04255, J1C67_04270.
  L-Homoserine <=> L-Aspartate 4-semialdehyde. L-Homoserine + NADP+ <=> L-Aspartate 4-semialdehyde + NADPH + H+ (R01775, EC 1.1.1.3). Catalysed by homoserine dehydrogenase: J1C67_00780, J1C67_04255, J1C67_04270.
  L-Homoserine <=> O-Succinyl-L-homoserine. Succinyl-CoA + L-Homoserine <=> CoA + O-Succinyl-L-homoserine (R01777, EC 2.3.1.46). Catalysed by homoserine O-succinyltransferase/O-acetyltransferase: metA (J1C67_01985).
  (S)-Lactate <=> Pyruvate. (S)-Lactate + NAD+ <=> Pyruvate + NADH + H+ (R00703, EC 1.1.1.27). Catalysed by L-lactate dehydrogenase: J1C67_07015, J1C67_13115.
  LL-2,6-Diaminoheptanedioate <=> meso-2,6-Diaminoheptanedioate (R02735, EC 5.1.1.7). Catalysed by diaminopimelate epimerase: J1C67_17830.
  meso-2,6-Diaminoheptanedioate <=> L-Lysine. meso-2,6-Diaminoheptanedioate <=> L-Lysine + CO2 (R00451, EC 4.1.1.20). Catalysed by diaminopimelate decarboxylase: lysA (J1C67_08685).
  D-Fructose <=> D-Fructose 1-phosphate. Protein N(pi)-phospho-L-histidine + D-Fructose <=> Protein histidine + D-Fructose 1-phosphate (R03232, EC 2.7.1.202). Catalysed by fructose PTS system EIIA component: J1C67_08895; fructose PTS system EIIBC or EIIC component: J1C67_04365.
  D-Allose 6-phosphate <=> D-Allulose 6-phosphate (R09030, EC 5.3.1.6). Catalysed by ribose 5-phosphate isomerase B: rpiB.
  2-Aminoethylphosphonate <=> Phosphonoacetaldehyde. 2-Aminoethylphosphonate + Pyruvate <=> Phosphonoacetaldehyde + L-Alanine (R04152, EC 2.6.1.37). Catalysed by 2-aminoethylphosphonate-pyruvate transaminase: phnW (J1C67_18935).
  2,3,4,5-Tetrahydrodipicolinate <=> (2S,4S)-4-Hydroxy-2,3,4,5-tetrahydrodipicolinate. 2,3,4,5-Tetrahydrodipicolinate + NAD+ + H2O <=> (2S,4S)-4-Hydroxy-2,3,4,5-tetrahydrodipicolinate + NADH + H+ (R04198, EC 1.17.1.8). Catalysed by 4-hydroxy-tetrahydrodipicolinate reductase: J1C67_14170.
  2,3,4,5-Tetrahydrodipicolinate <=> (2S,4S)-4-Hydroxy-2,3,4,5-tetrahydrodipicolinate. 2,3,4,5-Tetrahydrodipicolinate + NADP+ + H2O <=> (2S,4S)-4-Hydroxy-2,3,4,5-tetrahydrodipicolinate + NADPH + H+ (R04199, EC 1.17.1.8). Catalysed by 4-hydroxy-tetrahydrodipicolinate reductase: J1C67_14170.
  N-Succinyl-LL-2,6-diaminoheptanedioate <=> N-Succinyl-2-L-amino-6-oxoheptanedioate. N-Succinyl-LL-2,6-diaminoheptanedioate + 2-Oxoglutarate <=> N-Succinyl-2-L-amino-6-oxoheptanedioate + L-Glutamate (R04475, EC 2.6.1.17). Catalysed by acetylornithine/N-succinyldiaminopimelate aminotransferase: J1C67_10235.
  Chloroacetaldehyde <=> Chloroacetic acid. Chloroacetaldehyde + NAD+ + H2O <=> Chloroacetic acid + NADH + H+ (R05286, EC 1.2.1.3). Catalysed by aldehyde dehydrogenase (NAD+): J1C67_04200, J1C67_16445.
  trans-3-Chloro-2-propene-1-ol <=> trans-3-Chloroallyl aldehyde. trans-3-Chloro-2-propene-1-ol + NAD+ <=> trans-3-Chloroallyl aldehyde + NADH + H+ (R05233, EC 1.1.1.1). Catalysed by alcohol dehydrogenase: J1C67_13560; acetaldehyde dehydrogenase / alcohol dehydrogenase: adhE.
  trans-3-Chloroallyl aldehyde <=> trans-3-Chloroacrylic acid. trans-3-Chloroallyl aldehyde + H2O <=> trans-3-Chloroacrylic acid + 2 H+ (R05237, EC 1.2.1.3). Catalysed by aldehyde dehydrogenase (NAD+): J1C67_04200, J1C67_16445.
  cis-3-Chloro-2-propene-1-ol <=> cis-3-Chloroallyl aldehyde. cis-3-Chloro-2-propene-1-ol + NAD+ <=> cis-3-Chloroallyl aldehyde + NADH + H+ (R05234, EC 1.1.1.1). Catalysed by alcohol dehydrogenase: J1C67_13560; acetaldehyde dehydrogenase / alcohol dehydrogenase: adhE.
  cis-3-Chloroallyl aldehyde <=> cis-3-Chloroacrylic acid. cis-3-Chloroallyl aldehyde + H2O <=> cis-3-Chloroacrylic acid + 2 H+ (R05238, EC 1.2.1.3). Catalysed by aldehyde dehydrogenase (NAD+): J1C67_04200, J1C67_16445.
  1-Hydroxymethylnaphthalene <=> 1-Naphthaldehyde. 1-Hydroxymethylnaphthalene + NAD+ <=> 1-Naphthaldehyde + NADH + H+ (R06917, EC 1.1.1.1). Catalysed by alcohol dehydrogenase: J1C67_13560; acetaldehyde dehydrogenase / alcohol dehydrogenase: adhE.
  (2-Naphthyl)methanol <=> 2-Naphthaldehyde. (2-Naphthyl)methanol + NAD+ <=> 2-Naphthaldehyde + NADH + H+ (R06927, EC 1.1.1.1). Catalysed by alcohol dehydrogenase: J1C67_13560; acetaldehyde dehydrogenase / alcohol dehydrogenase: adhE.
  3-Hydroxy-5-oxohexanoate <=> 3-Hydroxy-5-oxohexanoyl-CoA. 3-Hydroxy-5-oxohexanoate + Acetyl-CoA <=> 3-Hydroxy-5-oxohexanoyl-CoA + Acetate (R07832, EC 2.8.3.8). Catalysed by acetate CoA/acetoacetate CoA-transferase alpha subunit: J1C67_05800; acetate CoA/acetoacetate CoA-transferase beta subunit: J1C67_05795.
  2,4-Diamino-6-nitrotoluene <=> 2,4-Diamino-6-hydroxylaminotoluene (R08034, EC 1.12.99.6). Catalysed by hydrogenase large subunit: J1C67_12245; hydrogenase small subunit: J1C67_12240.
  scyllo-Inositol <=> 2,4,6/3,5-Pentahydroxycyclohexanone. scyllo-Inositol + NADP+ <=> 2,4,6/3,5-Pentahydroxycyclohexanone + NADPH + H+ (R09954, EC 1.1.1.-). Catalysed by scyllo-inositol 2-dehydrogenase (NADP+): J1C67_10800.

[Other genes on the map]
  kduI (J1C67_17920): 5-dehydro-4-deoxy-D-glucuronate isomerase [K01815; EC 5.3.1.17]

[Modules complete in this genome]
  Pentose phosphate pathway, non-oxidative phase, fructose-6P => ribose-5P (M00007)
  Phosphate acetyltransferase-acetate kinase pathway, acetyl-CoA => acetate (M00579)
